Ascorbate and aldarate metabolism in Ruminococcus sp. SR1/5
Subsystem of Path2Models BMID000000142583, a genome-scale metabolic model of Ruminococcus sp. SR1/5. It holds 2 reactions and 2 genes.
The model assigns no subsystems; reactions are grouped by the KEGG pathway of their KEGG reaction, so a group may be only a fragment of its pathway. Arrows are two-way because the pipeline did not curate directions.

1. L-ribulose-5-phosphate 4-epimerase, EC 5.1.3.4
   D-xylulose 5-phosphate(2-) ⇌ L-ribulose 5-phosphate(2-)  (intracellular)
   Genes: CK1_30450
   KEGG R05850

2. UDP-glucose:NAD+ 6-oxidoreductase, EC 1.1.1.22
   H2O + UDP-D-glucose(2-) + 2 NAD(+) ⇌ 3 H(+) + 2 NADH(2-) + UDP-alpha-D-glucuronate(3-)  (intracellular)
   Genes: CK1_38140
   KEGG R00286